Model Exported from COBRA Toolbox (emilpaulitz/PCM): Glyoxylate and dicarboxylate metabolism
Organism: an organism or community that the file does not name
11 reactions and 35 genes.

1. Acetate:CoA ligase (AMP-forming), EC 6.2.1.1
   Adenosine 5-triphosphate + CoA + Acetate => Diphosphate, Pyrophosphate + Adenosine 5-monophosphate + [FA0705] CoA 2:0 [Acetyl coenzyme A]  (chloroplast)
   Genes: lcl_JACEGQ020000014.1_prot_KAH8489323.1_1542 or lcl_JACEGQ020000014.1_prot_KAH8489324.1_1543 or lcl_JACEGQ020000014.1_prot_KAH8489325.1_1544

2. acetyl-CoA:oxaloacetate C-acetyltransferase (thioester-hydrolysing), EC 2.3.3.1, 2.3.3.3, 2.3.3.5, 2.3.3.16
   H2O, water + [FA0705] CoA 2:0 [Acetyl coenzyme A] + Oxaloacetate => CoA + H+, proton + Citrate  (chloroplast)

3. L-glutamate:ferredoxin oxidoreductase (transaminating), EC 1.4.7.1
   alpha-Ketoglutarate, 2-Oxoglutarate + Glutamine + 2 H+, proton + 2 Reduced ferredoxin => 2 Glutamate + 2 Oxidized ferredoxin  (chloroplast)
   Genes: H0E87_013493 or H0E87_021630 or H0E87_026248 or H0E87_027285 or lcl_JACEGQ020000006.1_prot_KAH8506711.1_2776 or lcl_JACEGQ020000006.1_prot_KAH8506712.1_2777 or lcl_JACEGQ020000012.1_prot_KAH8492120.1_1304 or lcl_JACEGQ020000015.1_prot_KAH8487596.1_1406 or lcl_JACEGQ020000016.1_prot_KAH8485785.1_1174

4. acetyl-CoA:acetyl-CoA C-acetyltransferase, EC 2.3.1.16, 2.3.1.9
   2 [FA0705] CoA 2:0 [Acetyl coenzyme A] + 4 H+, proton <=> CoA + Acetoacetyl-CoA  (chloroplast)
   Genes: lcl_JACEGQ020000006.1_prot_KAH8506998.1_3063 or lcl_JACEGQ020000006.1_prot_KAH8506999.1_3065 or lcl_JACEGQ020000006.1_prot_KAH8507002.1_3070 or lcl_JACEGQ020000006.1_prot_KAH8507003.1_3071 or lcl_JACEGQ020000006.1_prot_KAH8507004.1_3067 or lcl_JACEGQ020000006.1_prot_KAH8507005.1_3068 or lcl_JACEGQ020000006.1_prot_KAH8507006.1_3069
   Note: Evidence and GPR from Uniprot or BRENDA

5. citrate hydro-lyase (cis-aconitate-forming), EC 4.2.1.3
   Citrate <=> H2O, water + cis-Aconitate  (chloroplast)
   Genes: H0E87_005667 or H0E87_024924 or lcl_JACEGQ020000002.1_prot_KAH8517842.1_2727 or lcl_JACEGQ020000005.1_prot_KAH8508174.1_1121 or lcl_JACEGQ020000014.1_prot_KAH8489483.1_1702

6. isocitrate hydro-lyase (cis-aconitate-forming), EC 4.2.1.3
   Isocitrate <=> H2O, water + cis-Aconitate  (chloroplast)
   Genes: H0E87_005667 or H0E87_024924 or lcl_JACEGQ020000002.1_prot_KAH8517842.1_2727 or lcl_JACEGQ020000005.1_prot_KAH8508174.1_1121 or lcl_JACEGQ020000014.1_prot_KAH8489483.1_1702

7. 10-formyltetrahydrofolate amidohydrolase, EC 3.5.1.10
   H2O, water + 10-Formyltetrahydrofolate => Formate + H+, proton + 5,6,7,8-Tetrahydrofolate  (chloroplast)
   Genes: GRMZM2G019437_T03.CDS or GRMZM2G155626_T01.CDS or GRMZM2G019437_T01.CDS or GRMZM2G019437_T02.CDS or GRMZM2G168281_T01.CDS
   Note: Evidence and GPR from Uniprot or BRENDA

8. formate:NAD+ oxidoreductase, EC 1.17.1.9
   NAD+ + Formate <=> NADH + CO2, carbon dioxide  (chloroplast)
   Genes: lcl_JACEGQ020000014.1_prot_KAH8489589.1_1808 or lcl_JACEGQ020000014.1_prot_KAH8489590.1_1809 or lcl_JACEGQ020000014.1_prot_KAH8489591.1_1810 or lcl_JACEGQ020000014.1_prot_KAH8489592.1_1811

9. D-glycerate:NADP+ 2-oxidoreductase, EC 1.1.1.79, 1.1.1.81
   NADPH + Hydroxypyruvate => NADP+ + Glycerate  (chloroplast)
   Genes: lcl_JACEGQ020000003.1_prot_KAH8514505.1_2190
   Note: Imported from aragem model, gpr from Uniprot

10. oxalyl-CoA carboxy-lyase (formyl-CoA-forming), EC 4.1.1.8
   Oxalyl-CoA => CO2, carbon dioxide + Formyl-CoA  (chloroplast)
   Note: Evidence and GPR from Uniprot or BRENDA

11. methylmalonyl-CoA epimerase, EC 5.1.99.1
   (R)-Methylmalonyl-CoA => (S)-Methylmalonyl-CoA  (chloroplast)
   Genes: Potri.018G056200
   Note: Evidence and GPR from Uniprot or BRENDA

Genes: H0E87_013493, H0E87_021630, H0E87_026248, H0E87_027285, lcl_JACEGQ020000006.1_prot_KAH8506711.1_2776, lcl_JACEGQ020000006.1_prot_KAH8506712.1_2777, lcl_JACEGQ020000012.1_prot_KAH8492120.1_1304, lcl_JACEGQ020000015.1_prot_KAH8487596.1_1406, lcl_JACEGQ020000016.1_prot_KAH8485785.1_1174, lcl_JACEGQ020000014.1_prot_KAH8489323.1_1542, lcl_JACEGQ020000014.1_prot_KAH8489324.1_1543, lcl_JACEGQ020000014.1_prot_KAH8489325.1_1544, lcl_JACEGQ020000014.1_prot_KAH8489589.1_1808, lcl_JACEGQ020000014.1_prot_KAH8489590.1_1809, lcl_JACEGQ020000014.1_prot_KAH8489591.1_1810, lcl_JACEGQ020000014.1_prot_KAH8489592.1_1811, H0E87_005667, H0E87_024924, lcl_JACEGQ020000002.1_prot_KAH8517842.1_2727, lcl_JACEGQ020000005.1_prot_KAH8508174.1_1121, lcl_JACEGQ020000014.1_prot_KAH8489483.1_1702, lcl_JACEGQ020000003.1_prot_KAH8514505.1_2190, lcl_JACEGQ020000006.1_prot_KAH8506998.1_3063, lcl_JACEGQ020000006.1_prot_KAH8506999.1_3065, lcl_JACEGQ020000006.1_prot_KAH8507002.1_3070, lcl_JACEGQ020000006.1_prot_KAH8507003.1_3071, lcl_JACEGQ020000006.1_prot_KAH8507004.1_3067, lcl_JACEGQ020000006.1_prot_KAH8507005.1_3068, lcl_JACEGQ020000006.1_prot_KAH8507006.1_3069, GRMZM2G019437_T03.CDS, GRMZM2G155626_T01.CDS, GRMZM2G019437_T01.CDS, GRMZM2G019437_T02.CDS, GRMZM2G168281_T01.CDS, Potri.018G056200